Vibrio-natriegens-CCUG16371-LB-M9 (27410/27410-2020-group-project-group-7_vibrio-natriegens): Alternate Carbon Metabolism
Organism: Vibrio natriegens
141 reactions and 127 genes.
The model file names no subsystems; reactions are grouped by the subsystem or pathway that their identifiers have in BiGG, VMH, KEGG or MetaCyc, so a group may be only a fragment of its pathway.

reaction | equation | compartment | EC | gene rule | PMID
3HCINNMH: 3-hydroxycinnamate hydroxylase | 3-hydroxycinnamic acid + H+ + NADH + O2 => 2,3-dihydroxicinnamic acid + H2O + NAD+ | cytosol | 1.14.13.127 | WP_065302548.1 | -
DHCINDO: 2,3-dihydroxycinnamate 1,2-dioxygenase | 2,3-dihydroxicinnamic acid + O2 => H+ + 2-hydroxy-6-ketononatrienedioate | cytosol | 1.13.11.16 | WP_065302547.1 | -
HKNTDH: 2-hydroxy-6-ketononotrienedioate hydrolase | H2O + 2-hydroxy-6-ketononatrienedioate => Fumarate + H+ + 2-Oxopent-4-enoate | cytosol | 3.7.1.14 | WP_065302546.1 | -
OP4ENH: 2-oxopent-4-enoate hydratase | H2O + 2-Oxopent-4-enoate => 4-Hydroxy-2-oxopentanoate | cytosol | 4.2.1.80 | WP_065302545.1 | -
HOPNTAL: 4-hydroxy-2-oxopentanoate aldolase | 4-Hydroxy-2-oxopentanoate => Acetaldehyde + Pyruvate | cytosol | 4.1.3.39 | WP_065302544.1 | -
ALDD2x: Aldehyde dehydrogenase (acetaldehyde, NAD) | Acetaldehyde + H2O + NAD+ => Acetate + 2 H+ + NADH | cytosol | 1.2.1.5 | WP_014231945.1 or WP_065302408.1 or WP_065303701.1 or WP_065303942.1 | -
ALDD2y: Aldehyde dehydrogenase (acetaldehyde, NADP) | Acetaldehyde + H2O + NADP+ => Acetate + 2 H+ + NADPH | cytosol | 1.2.1.5 | WP_014231945.1 | -
MCITL2: Methylisocitrate lyase | Methylisocitrate <=> Pyruvate + Succinate | cytosol | 4.1.3.30 | WP_014231937.1 | -
OCOAT2r: 3-oxoacid CoA-transferase (Succinyl-CoA: 3-methylbutanoate) | Succinyl-CoA + 3-Methylbutanoic acid <=> Succinate + Isovaleryl-CoA | cytosol | - | - | -
VOR1b: 4-methyl-2-oxopentaoate dehydrogenase (ferredoxin) | 4-Methyl-2-oxopentanoate + CoA + Ferredoxin (oxidized form 4:2) <=> CO2 + H+ + Isovaleryl-CoA + Ferredoxin (reduced form 4:2) | cytosol | - | - | -
3HPPPNH: 3-(3-hydroxy-phenyl)propionate hydroxylase | 3-(3-hydroxy-phenyl)propionate + H+ + NADH + O2 => 3-(2,3-Dihydroxyphenyl)propanoate + H2O + NAD+ | cytosol | 1.14.13.127 | WP_065302548.1 | -
HPPPNDO: 2,3-dihydroxypheylpropionate 1,2-dioxygenase | 3-(2,3-Dihydroxyphenyl)propanoate + O2 => H+ + 2-Hydroxy-6-oxonona-2,4-diene-1,9-dioate | cytosol | 1.13.11.16 | WP_065302547.1 | -
HKNDDH: 2-hydroxy-6-ketonona-2,4-dienedioic acid hydrolase | H2O + 2-Hydroxy-6-oxonona-2,4-diene-1,9-dioate => H+ + 2-Oxopent-4-enoate + Succinate | cytosol | 3.7.1.14 | WP_065302546.1 | -
A5PISO: Arabinose-5-phosphate isomerase | D-Ribulose 5-phosphate <=> D-Arabinose 5-phosphate | cytosol | 5.3.1.13 | WP_014233075.1 | -
AAMYL: Alpha-amylase | 1,4-alpha-D-glucan => Maltohexaose | cytosol | - | - | -
AMALT4: Amylomaltase (maltohexaose) | Maltose + Maltohexaose => D-Glucose + Maltoheptaose | cytosol | 2.4.1.25 | WP_020333474.1 | -
MLTG5: Maltodextrin glucosidase (maltoheptaose) | H2O + Maltoheptaose => D-Glucose + Maltohexaose | cytosol | 3.2.1.20 | WP_065302648.1 | -
MLTG4: Maltodextrin glucosidase (maltohexaose) | H2O + Maltohexaose => D-Glucose + Maltopentaose | cytosol | 3.2.1.20 | WP_065302648.1 | -
AMALT3: Amylomaltase (maltopentaose) | Maltose + Maltopentaose => D-Glucose + Maltohexaose | cytosol | 2.4.1.25 | WP_020333474.1 | -
MLTP2: Maltodextrin phosphorylase (maltohexaose) | Maltohexaose + Phosphate <=> D-Glucose 1-phosphate + Maltopentaose | cytosol | 2.4.1.1 | WP_065300531.1 | -
MLTP1: Maltodextrin phosphorylase (maltopentaose) | Maltopentaose + Phosphate <=> D-Glucose 1-phosphate + Maltotetraose | cytosol | 2.4.1.1 | WP_065300531.1 | -
MLTP3: Maltodextrin phosphorylase (maltoheptaose) | Maltoheptaose + Phosphate <=> D-Glucose 1-phosphate + Maltohexaose | cytosol | 2.4.1.1 | WP_065300531.1 | -
PGMT: Phosphoglucomutase | D-Glucose 1-phosphate <=> D-Glucose 6-phosphate | cytosol | 5.4.2.5 | WP_065299258.1 or WP_065302851.1 or WP_065303359.1 or WP_065303786.1 | -
UGLT: UDPglucose--hexose-1-phosphate uridylyltransferase | Alpha-D-Galactose 1-phosphate + UDPglucose <=> D-Glucose 1-phosphate + UDPgalactose | cytosol | 2.7.7.12 | WP_065303796.1 | -
UDPG4E: UDPglucose 4-epimerase | UDPglucose <=> UDPgalactose | cytosol | 5.1.3.2 | WP_065302585.1 or WP_065303608.1 or WP_065303797.1 | -
AMALT2: Amylomaltase (maltotetraose) | Maltose + Maltotetraose => D-Glucose + Maltopentaose | cytosol | 2.4.1.25 | WP_020333474.1 | -
MLTG3: Maltodextrin glucosidase (maltopentaose) | H2O + Maltopentaose => D-Glucose + Maltotetraose | cytosol | 3.2.1.74 | WP_065302648.1 | -
MLTG2: Maltodextrin glucosidase (maltotetraose) | H2O + Maltotetraose => D-Glucose + Maltotriose | cytosol | - | WP_065302648.1 | -
AMALT1: Amylomaltase (maltotriose) | Maltose + Maltotriose => D-Glucose + Maltotetraose | cytosol | 2.4.1.25 | WP_020333474.1 | -
MLTG1: Maltodextrin glucosidase (maltotriose) | H2O + Maltotriose => D-Glucose + Maltose | cytosol | 3.2.1.20 | WP_065302648.1 | -
MTI: Maltose trehalose isomerase | Trehalose <=> Maltose | cytosol | 5.4.99.16 | WP_065303120.1 | -
AAMYLpp: Alpha-amylase (periplasm) | 1,4-alpha-D-glucan => Maltohexaose | periplasm | - | WP_065301789.1 | -
AB6PGH: Arbutin 6-phosphate glucohydrolase | Arbutin 6-phosphate + H2O => D-Glucose 6-phosphate + Hydroquinone | cytosol | 3.2.1.86 | WP_065303314.1 or WP_065303315.1 | -
ACM6PH: N-acetylmuramate 6-phosphate hydrolase | N-acetylmuramate 6-phosphate + H2O => N-Acetyl-D-glucosamine 6-phosphate + D-Lactate | cytosol | 4.2.1.126 | WP_065301977.1 | -
AGDC: N-acetylglucosamine-6-phosphate deacetylase | N-Acetyl-D-glucosamine 6-phosphate + H2O => Acetate + D-Glucosamine 6-phosphate | cytosol | 3.5.1.25 | WP_014231134.1 | -
G6PDA: Glucosamine-6-phosphate deaminase | D-Glucosamine 6-phosphate + H2O => D-Fructose 6-phosphate + Ammonium | cytosol | 3.5.99.6 | WP_014233442.1 | -
F6PP: D-fructose 6-phosphate phosphatase | D-Fructose 6-phosphate + H2O => D-Fructose + Phosphate | cytosol | - | WP_065303197.1 | -
HEX7: Hexokinase (D-fructose:ATP) | ATP + D-Fructose => ADP + D-Fructose 6-phosphate + H+ | cytosol | 2.7.1.4 | WP_065302250.1 | -
M1PD: Mannitol-1-phosphate 5-dehydrogenase | D-Mannitol 1-phosphate + NAD+ <=> D-Fructose 6-phosphate + H+ + NADH | cytosol | 1.1.1.17 | WP_065301919.1 | -
SBTPD: Sorbitol-6-phosphate dehydrogenase | NAD+ + D-Sorbitol 6-phosphate <=> D-Fructose 6-phosphate + H+ + NADH | cytosol | 1.1.1.140 | - | -
AMANAPEr: N-acetylmannosamine 6-phosphate epimerase | N-Acetyl-D-mannosamine 6-phosphate <=> N-Acetyl-D-glucosamine 6-phosphate | cytosol | 5.1.3.9 | - | -
ACNML: N-Acetylneuraminate lyase | N-Acetylneuraminate => N-Acetyl-D-mannosamine + Pyruvate | cytosol | 4.1.3.3 | - | -
AMANK: N-acetyl-D-mannosamine kinase | N-Acetyl-D-mannosamine + ATP => N-Acetyl-D-mannosamine 6-phosphate + ADP + H+ | cytosol | 2.7.1.60 | - | -
ALCD19: Alcohol dehydrogenase (glycerol) | D-Glyceraldehyde + H+ + NADH <=> Glycerol + NAD+ | cytosol | 1.1.1.72 | WP_020335086.1 or WP_065303713.1 or WP_065303879.1 | -
GLYK: Glycerol kinase | ATP + Glycerol => ADP + Glycerol 3-phosphate + H+ | cytosol | 2.7.1.30 | WP_014232826.1 | -
G3PD2: Glycerol-3-phosphate dehydrogenase (NADP) | Glycerol 3-phosphate + NADP+ <=> Dihydroxyacetone phosphate + H+ + NADPH | cytosol | 1.1.1.94 | WP_065302966.1 | -
ALKP: Alkaline phosphatase | Dihydroxyacetone phosphate + H2O => Dihydroxyacetone + Phosphate | cytosol | 3.1.3.2 | WP_065302711.1 | -
DHAPT: Dihydroxyacetone phosphotransferase | Dihydroxyacetone + Phosphoenolpyruvate => Dihydroxyacetone phosphate + Pyruvate | cytosol | 2.7.1.121 | WP_005382043.1 and WP_065302075.1 | -
FCLPA: L-fuculose 1-phosphate aldolase | L-Fuculose 1-phosphate <=> Dihydroxyacetone phosphate + L-Lactaldehyde | cytosol | 4.1.2.17 | WP_014233919.1 or WP_065303199.1 or WP_065303714.1 | -
RMPA: Rhamnulose-1-phosphate aldolase | L-Rhamnulose 1-phosphate <=> Dihydroxyacetone phosphate + L-Lactaldehyde | cytosol | 4.1.2.19 | WP_014230965.1 | -
TGBPA: Tagatose-bisphosphate aldolase | D-Tagatose 1,6-biphosphate <=> Dihydroxyacetone phosphate + Glyceraldehyde 3-phosphate | cytosol | 4.1.2.40 | - | -
LCADi: Lactaldehyde dehydrogenase | H2O + L-Lactaldehyde + NAD+ => 2 H+ + L-Lactate + NADH | cytosol | 1.2.1.22 | WP_014231945.1 or WP_014232554.1 or WP_065302408.1 or WP_065303942.1 | -
LCARS: Lacaldehyde reductase (S-propane-1,2-diol forming) | H+ + L-Lactaldehyde + NADH <=> (S)-Propane-1,2-diol + NAD+ | cytosol | 1.1.1.77 | WP_065302377.1 or WP_065303826.1 | -
G3PT: Glycerol-3-phosphatase | Glycerol 3-phosphate + H2O => Glycerol + Phosphate | cytosol | 3.1.3.21 | WP_065303197.1 | -
ALCD4: Alcohol dehydrogenase (butanol) | NAD+ + Butanol <=> Butanal + H+ + NADH | cytosol | 1.1.1, 1.1.1.- | WP_065303713.1 | -
ALDD4: Aldehyde dehydrogenase (butanal, NAD) | Butanal + H2O + NAD+ => Butyrate (n-C4:0) + 2 H+ + NADH | cytosol | - | WP_065303942.1 | -
BUTCT: Acetyl-CoA:butyrate-CoA transferase | Acetyl-CoA + Butyrate (n-C4:0) => Acetate + Butanoyl-CoA | cytosol | 2.8.3.8 | WP_065303534.1 | -
FAO4: Fatty acid oxidation (Butanoyl-CoA ) | Butanoyl-CoA + FAD + H2O + NAD+ => Acetoacetyl-CoA + FADH2 + H+ + NADH | cytosol | - | WP_014230439.1 and WP_065302762.1 | -
ALDD3y: Aldehyde dehydrogenase (propanal, NADP) | H2O + NADP+ + Propanal => 2 H+ + NADPH + Propionate (n-C3:0) | cytosol | - | WP_014231945.1 | -
ACCOAL: Acetate-CoA ligase (ADP-forming) | ATP + CoA + Propionate (n-C3:0) => ADP + Phosphate + Propanoyl-CoA | cytosol | 6.2.1.13 | WP_065302979.1 | -
MCITS: 2-methylcitrate synthase | H2O + Oxaloacetate + Propanoyl-CoA => 2-Methylcitrate + CoA + H+ | cytosol | 2.3.3.5 | WP_065302459.1 | -
MCITD: 2-methylcitrate dehydratase | 2-Methylcitrate => Cis-2-Methylaconitate + H2O | cytosol | 4.2.1.79 | - | -
MICITDr: 2-methylisocitrate dehydratase | Cis-2-Methylaconitate + H2O <=> Methylisocitrate | cytosol | 4.2.1.99 | WP_065302460.1 or WP_065302855.1 | -
PTA2: Phosphate acetyltransferase | Phosphate + Propanoyl-CoA => CoA + Propanoyl phosphate | cytosol | 2.3.1.8 | WP_014232520.1 or WP_065303776.1 | -
PPAKr: Propionate kinase | ADP + Propanoyl phosphate <=> ATP + Propionate (n-C3:0) | cytosol | 2.7.2.15 | WP_065303712.1 | -
ALLTAMH: Allantoate amidohydrolase | Allantoate + 2 H+ + 2 H2O => CO2 + 2 Ammonium + (-)-Ureidoglycolate | cytosol | 3.5.3.9 | WP_065302550.1 | -
ARABDI: L-fucose isomerase | D Arabinose <=> D-Ribulose | cytosol | 5.3.1.3 | WP_065302877.1 or WP_065303716.1 | -
ARAI: L-arabinose isomerase | L-Arabinose <=> L-Ribulose | cytosol | 5.3.1.4 | WP_020335001.1 | -
RBK_L1: L-ribulokinase (L-ribulose) | ATP + L-Ribulose => ADP + H+ + L-Ribulose 5-phosphate | cytosol | 2.7.1.16 | WP_065303160.1 | -
RBP4E: L-ribulose-phosphate 4-epimerase | L-Ribulose 5-phosphate <=> D-Xylulose 5-phosphate | cytosol | 5.1.3.4 | WP_167351929.1 | -
ARGDr: Arginine deiminase | L-Arginine + H2O => L-Citrulline + Ammonium | cytosol | 3.5.3.6 | WP_014233061.1 | -
ASCBPL: L-ascorbate 6-phosphate lactonase | L-ascorbate-6-phosphate + H2O => 3-keto-L-gulonate-6-phosphate + H+ | cytosol | 3.1.1.- | WP_167351931.1 | -
KG6PDC: 3-keto-L-gulonate 6-phosphate decarboxylase | 3-keto-L-gulonate-6-phosphate + H+ => CO2 + L-Xylulose 5-phosphate | cytosol | 4.1.1.85 | - | -
X5PL3E: L-xylulose 5-phosphate 3-epimerase | L-Xylulose 5-phosphate => L-Ribulose 5-phosphate | cytosol | 5.1.3.22 | WP_167351929.1 | -
BGLA1: 6-phospho-beta-glucosidase | H2O + 6pgg c => D-Glucose 6-phosphate + D-Glucose | cytosol | - | WP_065303315.1 | -
CDGUNPD: 3,5-cyclic-nucleotide phosphodiesterase | H2O + Cyclic diguanosine monophosphate => H+ + 5-Phosphoguanylyl(3->5)guanosine | cytosol | - | WP_014231495.1 or WP_065301820.1 or WP_065301923.1 or WP_065302113.1 or WP_065302509.1 or WP_065302833.1 or WP_065302902.1 or WP_065303435.1 or WP_065303925.1 or WP_065303967.1 | -
DC6PH: Diacetylchitobiose-6-phosphate hydrolase | Diacetylchitobiose-6-phosphate + H2O => N-Acetyl-D-glucosamine + N-Acetyl-D-glucosamine 6-phosphate | cytosol | - | - | -
DTARTD: D(-)-tartrate dehydratase | D-tartrate => H2O + Oxaloacetate | cytosol | 4.2.1.81 | WP_014232353.1 | -
FCI: L-fucose isomerase | L-Fucose <=> L-fuculose | cytosol | 5.3.1.3 | WP_065303716.1 | -
FCLK: L-fuculokinase | ATP + L-fuculose => ADP + L-Fuculose 1-phosphate + H+ | cytosol | 2.7.1.51 | WP_065303715.1 | -
FFSD: Beta-fructofuranosidase | H2O + Sucrose 6-phosphate => D-Fructose + D-Glucose 6-phosphate | cytosol | 3.2.1.26 | WP_065302249.1 | -
FRUK: Fructose-1-phosphate kinase | ATP + D-Fructose 1-phosphate => ADP + D-Fructose 1,6-bisphosphate + H+ | cytosol | 2.7.1.56 | WP_065303646.1 | -
G2PP: Glycerol-2-phosphate phosphatase | Glycerol 2-phosphate + H2O => Glycerol + Phosphate | cytosol | 3.1.3.19 | WP_014230926.1 | -
GALM2pp: Aldose-1-epimerase | Beta D-Galactose => D-Galactose | periplasm | 5.1.3.3 | WP_065303998.1 or WP_065304010.1 | -
GALS3: A-galactosidase (melibiose) | H2O + Melibiose => D-Galactose + D-Glucose | cytosol | 3.2.1.22 | WP_065302200.1 or WP_065302648.1 or WP_065303680.1 | -
GALKr: Galactokinase | ATP + D-Galactose <=> ADP + Alpha-D-Galactose 1-phosphate + H+ | cytosol | 2.7.1.6 | WP_065303795.1 | -
GLTPD: Galactitol-1-phosphate dehydrogenase | Galactitol 1-phosphate + NAD+ <=> H+ + NADH + D-Tagatose 6-phosphate | cytosol | 1.1.1.251, 1.1.1. | - | -
PFK_2: Phosphofructokinase | ATP + D-Tagatose 6-phosphate => ADP + H+ + D-Tagatose 1,6-biphosphate | cytosol | 2.7.1.56 | WP_014233238.1 or WP_065303646.1 | -
GNK: Gluconokinase | ATP + D-Gluconate => 6-Phospho-D-gluconate + ADP + H+ | cytosol | 2.7.1.12 | WP_014230460.1 or WP_014234025.1 | -
GUI1: Glucuronate isomerase (D-glucuronate) | D-Glucuronate <=> D-Fructuronate | cytosol | 5.3.1.12 | WP_065302335.1 | -
MANAO: Mannonate oxidoreductase | D-Mannonate + NAD+ <=> D-Fructuronate + H+ + NADH | cytosol | 1.1.1.57 | WP_065302336.1 | -
GUI2: Glucuronate isomerase (D-galacturonate) | D-Galacturonate <=> D-Tagaturonate | cytosol | 5.3.1.12 | WP_065302335.1 | -
HPYRI: Hydroxypyruvate isomerase | Hydroxypyruvate <=> 2-Hydroxy-3-oxopropanoate | cytosol | 5.3.1.22 | WP_065303428.1 | -
TRSARr: Tartronate semialdehyde reductase | 2-Hydroxy-3-oxopropanoate + H+ + NADH <=> (R)-Glycerate + NAD+ | cytosol | 1.1.1.60 | WP_014233917.1 or WP_065303940.1 | -
HPYRRx: Hydroxypyruvate reductase (NADH) | H+ + Hydroxypyruvate + NADH => (R)-Glycerate + NAD+ | cytosol | 1.1.1.81 | WP_065302914.1 or WP_065302988.1 | -
HPYRRy: Hydroxypyruvate reductase (NADPH) | H+ + Hydroxypyruvate + NADPH => (R)-Glycerate + NADP+ | cytosol | 1.1.1.81 | WP_065302988.1 | -
INOSR: Ketoinositol reductase | Myo-Inositol + NADP+ <=> H+ + NADPH + 2-Inosose | cytosol | - | WP_014234524.1 | -
LACZ: B-galactosidase | H2O + Lactose => D-Galactose + D-Glucose | cytosol | 3.2.1.23 | WP_081281039.1 | -
LYXI: Lyxose isomerase | L-Lyxose => L-Xylulose | cytosol | 5.3.1.- | WP_065296401.1 | -
XYLK2: L-xylulokinase | ATP + L-Xylulose => ADP + H+ + L-Xylulose 5-phosphate | cytosol | 2.7.1.53 | WP_065303160.1 | -
MANPGH: 2-O-alpha-mannosyl-6-phosphate-D-glycerate hydrolase | H2O + 2(alpha-D-Mannosyl-6-phosphate)-D-glycerate => (R)-Glycerate + D-Mannose 6-phosphate | cytosol | 3.2.1.170 | - | -
MN6PP: Mannose 6-phosphate phosphatase | H2O + D-Mannose 6-phosphate => D-Mannose + Phosphate | cytosol | - | WP_065303197.1 | -
HEX4: Hexokinase (D-mannose:ATP) | ATP + D-Mannose => ADP + H+ + D-Mannose 6-phosphate | cytosol | 2.7.1.7 | - | -
PMANM: Phosphomannomutase | D-Mannose 1-phosphate <=> D-Mannose 6-phosphate | cytosol | 5.4.2.8 | WP_065302851.1 or WP_065303855.1 | -
MMM: Methylmalonyl-CoA mutase | Succinyl-CoA => (S)-Methylmalonyl-CoA | cytosol | - | - | -
MNNH: D-mannonate hydrolyase | D-Mannonate => 2-Dehydro-3-deoxy-D-gluconate + H2O | cytosol | 4.2.1.8 | WP_065302338.1 | -
DDGLK: 2-dehydro-3-deoxygluconokinase | 2-Dehydro-3-deoxy-D-gluconate + ATP => 2-Dehydro-3-deoxy-D-gluconate 6-phosphate + ADP + H+ | cytosol | 2.7.1.45 | WP_065303202.1 | -
OBTFL: 2-Oxobutanoate formate lyase | 2-Oxobutanoate + CoA => Formate + Propanoyl-CoA | cytosol | 2.3.1.54 | WP_014231297.1 or WP_020332855.1 or WP_065301970.1 or (WP_014231297.1 and WP_020332855.1) or (WP_014231297.1 and WP_065301970.1) or (WP_014231297.1 and WP_020332855.1 and WP_065301970.1) | -
PACCOAL: Phenylacetate-CoA ligase | ATP + CoA + Phenylacetic acid => AMP + Phenylacetyl-CoA + Diphosphate | cytosol | 6.2.1.30 | WP_065303442.1 | -
PACCOAE: Ring 1,2-phenylacetyl-CoA epoxidase (NADPH) | H+ + NADPH + O2 + Phenylacetyl-CoA => H2O + NADP+ + Ring 1,2-epoxyphenylacetyl-CoA | cytosol | - | WP_020335225.1 | -
REPHACCOAI: Ring 1,2-epoxyphenylacetyl-CoA isomerase (oxepin-CoA forming) | Ring 1,2-epoxyphenylacetyl-CoA <=> 2-oxepin-2(3H)-ylideneacetyl-CoA | cytosol | - | - | -
OXCOAHDH: Oxepin-CoA hydrolase/ 3-oxo-5,6-dehydrosuberyl-CoA semialdehyde dehydrogenase (NADP+) | 2-oxepin-2(3H)-ylideneacetyl-CoA + 2 H2O + NADP+ => 3-oxo-5,6-dehydrosuberyl-CoA + 2 H+ + NADPH | cytosol | - | - | -
OXDHCOAT: 3-oxo-5,6-dehydrosuberyl-CoA thiolase | 3-oxo-5,6-dehydrosuberyl-CoA + CoA => 2,3-dehydroadipyl-CoA + Acetyl-CoA | cytosol | 2.3.1.223 | WP_065303378.1 | -
DHACOAH: 2,3-dehydroadipyl-CoA hydratase | 2,3-dehydroadipyl-CoA + H2O <=> (3S)-3-Hydroxyadipyl-CoA | cytosol | 4.2.1.17 | WP_014230439.1 or WP_065302723.1 or WP_065303461.1 | -
HADPCOADH3: 3-hydroxyadipyl-CoA dehydrogenase (NAD+) | (3S)-3-Hydroxyadipyl-CoA + NAD+ <=> H+ + NADH + 3-Oxoadipyl-CoA | cytosol | 1.1.1.35 | - | -
ACACCT: Acetyl-CoA:acetoacetyl-CoA transferase | Acetoacetate + Acetyl-CoA => Acetoacetyl-CoA + Acetate | cytosol | 2.8.3.8 | WP_065303534.1 | -
HXCT: Acetyl-CoA:hexanoate-CoA transferase | Acetyl-CoA + Hexanoate (n-C6:0) => Acetate + Hexanoyl-CoA (n-C6:0CoA) | cytosol | 2.8.3.8 | WP_065303534.1 | -
PGLYCP: Phosphoglycolate phosphatase | 2-Phosphoglycolate + H2O => Glycolate + Phosphate | cytosol | 3.1.3.18 | WP_065301799.1 or WP_065302958.1 or WP_065303786.1 | -
GLYCTO3: Glycolate oxidase | Glycolate + Menaquinone 8 => Glyoxylate + Menaquinol 8 | cytosol | - | WP_065302239.1 | -
PPM: Phosphopentomutase | Alpha-D-Ribose 1-phosphate <=> Alpha-D-Ribose 5-phosphate | cytosol | 5.4.2, 5.4.2.2, 5.4.2.7 | WP_065297323.1 or WP_065302851.1 or WP_065303855.1 | -
R5PP: Ribose 5-phosphate phosphatase | H2O + Alpha-D-Ribose 5-phosphate => Phosphate + D-Ribose | cytosol | - | WP_065303197.1 | -
RBK: Ribokinase | ATP + D-Ribose => ADP + H+ + Alpha-D-Ribose 5-phosphate | cytosol | 2.7.1.15 | WP_065298917.1 | -
PPM2: Phosphopentomutase 2 (deoxyribose) | 2-Deoxy-D-ribose 1-phosphate <=> 2-Deoxy-D-ribose 5-phosphate | cytosol | 5.4.2.7 | WP_065297323.1 | -
DRPA: Deoxyribose-phosphate aldolase | 2-Deoxy-D-ribose 5-phosphate => Acetaldehyde + Glyceraldehyde 3-phosphate | cytosol | 4.1.2.4 | WP_014232867.1 | -
PPPNDO: Phenylpropanoate Dioxygenase | H+ + NADH + O2 + Phenylpropanoate => Cis-3-(3-carboxyethyl)-3,5-cyclohexadiene-1,2-diol + NAD+ | cytosol | 1.14.12.19 | (WP_014231690.1 and WP_020333183.1 and WP_065302564.1) or (WP_014231690.1 and WP_020333184.1 and WP_065302564.1) or (WP_014231690.1 and WP_020333183.1 and WP_020333184.1 and WP_065302564.1) | -
DHPPD: 2,3-dihydroxyphenylpropionate dehydrogenase | Cis-3-(3-carboxyethyl)-3,5-cyclohexadiene-1,2-diol + NAD+ => 3-(2,3-Dihydroxyphenyl)propanoate + H+ + NADH | cytosol | 1.3.1.87 | WP_020333181.1 | -
RMI: L-rhamnose isomerase | L-Rhamnose <=> L-Rhamnulose | cytosol | 5.3.1.14 | WP_065296401.1 | -
RMK: Rhamnulokinase | ATP + L-Rhamnulose => ADP + H+ + L-Rhamnulose 1-phosphate | cytosol | 2.7.1.5 | WP_065302004.1 | -
SUCR: Sucrose hydrolyzing enzyme | H2O + Sucrose => D-Fructose + D-Glucose | cytosol | 3.2.1.48 | WP_065302249.1 | -
TRE6PH: Trehalose-6-phosphate hydrolase | H2O + Alpha,alpha'-Trehalose 6-phosphate => D-Glucose 6-phosphate + D-Glucose | cytosol | 3.2.1.93 | WP_065302048.1 | -
UACGALPpp: UDP-N-acetyl-D-galactosamine pyrophosphohydrolase (periplasm) | H2O + UDP-N-acetyl-D-galactosamine => N-Acetyl-D-galactosamine 1-phosphate + 2 H+ + UMP | periplasm | 3.6.1.45 | WP_167351921.1 | -
UACGAMPpp: UDP-N-acetyl-D-glucosamine pyrophosphohydrolase (periplasm) | H2O + UDP-N-acetyl-D-glucosamine => N-Acetyl-D-glucosamine 1-phosphate + 2 H+ + UMP | periplasm | 3.6.1.45 | WP_167351921.1 | -
UDPGALPpp: UDPgalactose pyrophosphohydrolase | H2O + UDPgalactose => Alpha-D-Galactose 1-phosphate + 2 H+ + UMP | periplasm | 3.6.1.45 | WP_167351921.1 | -
UDPGPpp: UDPglucose pyrophosphohydrolase | H2O + UDPglucose => D-Glucose 1-phosphate + 2 H+ + UMP | periplasm | 3.6.1.9 | WP_167351921.1 | -
UGLCURPpp: UDP-D-glucuronate pyrophosphohydrolase (periplasm) | H2O + UDP-D-glucuronate => D-Glucuronate 1-phosphate + 2 H+ + UMP | periplasm | - | WP_167351921.1 | -
XYLI1: Xylose isomerase | D-Xylose <=> D-Xylulose | cytosol | 5.3.1.5 | - | -
XYLK: Xylulokinase | ATP + D-Xylulose => ADP + H+ + D-Xylulose 5-phosphate | cytosol | 2.7.1.17 | WP_065303160.1 or WP_065303787.1 | -
GGGABADr: Gamma-glutamyl-gamma aminobutyric acid dehydrogenase | Gamma-glutamyl-gamma-butyraldehyde + H2O + NADP+ <=> Gamma-glutamyl-gamma aminobutyric acid + 2 H+ + NADPH | cytosol | 1.2.1.- | WP_065302408.1 | -
GGGABAH: Gamma-glutamyl-gamma-aminobutyric acid hydrolase | Gamma-glutamyl-gamma aminobutyric acid + H2O => 4-Aminobutanoate + L-Glutamate | cytosol | 3.5.1.94 | WP_014232025.1 | -
GGPTRCS: Gamma glutamyl putrescine synthase | ATP + L-Glutamate + Putrescine => ADP + Gamma-glutamyl-putrescine + H+ + Phosphate | cytosol | 6.3.1.11 | WP_014232026.1 | -
GGPTRCO: Gamma glutamyl putrescine oxidase | Gamma-glutamyl-putrescine + H2O + O2 => Gamma-glutamyl-gamma-butyraldehyde + Hydrogen peroxide + Ammonium | cytosol | - | WP_065302409.1 | -